AGORA2 Staphylococcus aureus subsp aureus 21343: Propanoate metabolism
Organism: Staphylococcus aureus subsp aureus 21343
5 reactions and 7 genes.

reaction | equation | compartment | EC | gene rule | PMID
AACOAT: Acetoacetyl Coenzyme A:Acetate Coa-Transferase | Acetoacetate + ATP + CoA → Acetoacetyl-CoA + AMP + Diphosphate | cytosol | 6.2.1.16 | (SA21343_RS13550 or SA21343_RS11160 or SA21343_RS13795) and unknown gene | -
OBTFL: 2-Oxobutanoate formate lyase | 2-Oxobutanoate + CoA → Formate + Propanoyl-CoA | cytosol | 2.3.1.54 | SA21343_RS13595 | -
PTA2: Phosphate acetyltransferase | phosphate + Propanoyl-CoA → CoA + Propanoyl phosphate | cytosol | 2.3.1.8 | SA21343_RS11225 | -
PPAKr: Propionate kinase | ADP + Propanoyl phosphate ⇌ ATP + Propionate | cytosol | 2.7.2.1 | SA21343_RS14625 | -
ACCOAL: Acetate Coenzyme A Ligase (ADP-Forming) | ATP + CoA + Propionate → ADP + phosphate + Propanoyl-CoA | cytosol | 6.2.1.13 | unknown gene and SA21343_RS14740 | -